# De Novo Triacylglycerol Biosynthesis TG(22:0/20:0/i-18:0) (SMP0142101, PW143769)

Organism: Mus musculus
Category: Metabolite Pathway / Metabolic
Propagated by homology from PW037103

## Description
A triglyceride (TG, triacylglycerol, TAG, or triacylglyceride) is an ester derived from glycerol and three fatty acids. Triglycerides are the main constituents of body fat in humans and other animals, as well as vegetable fat. They are also present in the blood to enable the bidirectional transference of adipose fat and blood glucose from the liver, and are a major component of human skin oils. (Wikipedia) De novo biosynthesis of triglycerides is also known as the phosphatidic acid pathway, and it is mainly associated with the liver and adipose tissue. All membrane-localized enzymes are coloured dark green in the image. First, dihydroxyacetone phosphate (or glycerone phosphate) from glycolysis is used by the cytosolic enzyme glycerol-3-phosphate dehydrogenase [NAD(+)] to synthesize sn-glycerol 3-phosphate. Second, the mitochondrial outer membrane enzyme glycerol-3-phosphate acyltransferase esterifies an acyl-group to the sn-1 position of sn-glycerol 3-phosphate to form 1-acyl-sn-glycerol 3-phosphate (lysophosphatidic acid or LPA). The next three steps are localized to the endoplasmic reticulum membrane. The enzyme 1-acyl-sn-glycerol-3-phosphate acyltransferase converts LPA into phosphatidic acid (1,2-diacyl-sn-glycerol 3-phosphate) by esterifying an acyl-group to the sn-2 position of the glycerol backbone. Next, magnesium-dependent phosphatidate phosphatase catalyzes the conversion of phosphatidic acid into diacylglycerol. Last, the enzyme diacylglycerol O-acyltransferase synthesizes triacylglycerol from diacylglycerol and a fatty acyl-CoA.

## Reactions among these elements
1. Dihydroxyacetone phosphate + NADH => Glycerol 3-phosphate + NAD; catalysed by Glycerol-3-phosphate dehydrogenase [NAD(+)], cytoplasmic (Gpd1)
2. Docosanoyl-CoA + Glycerol 3-phosphate => Coenzyme A + LysoPA(22:0/0:0); catalysed by Glycerol-3-phosphate acyltransferase (Gpam)
3. LysoPA(22:0/0:0) + Eicosanoyl-CoA => Coenzyme A + PA(22:0/20:0); catalysed by 1-Acyl-sn-glycerol-3-phosphate acyltransferase
4. PA(22:0/20:0) + Water => DG(22:0/20:0/0:0) + Phosphate; catalysed by Phosphatidate phosphatase
5. DG(22:0/20:0/0:0) + Isooctadecanoyl-CoA => TG(22:0/20:0/i-18:0) + Coenzyme A; catalysed by Diacylglycerol O-acyltransferase

## Proteins
Glycerol-3-phosphate dehydrogenase [NAD(+)], cytoplasmic (Gpd1, P13707); Glycerol-3-phosphate dehydrogenase [NAD(+)], cytoplasmic (Gpd1, Q5DTS5); Glycerol-3-phosphate acyltransferase; 1-acyl-sn-glycerol-3-phosphate acyltransferase

## Genes in the diagram
Gpam, Agpat1, Lpin1, Dgat1

## Metabolites
Coenzyme A; DG(22:0/20:0/0:0); Dihydroxyacetone phosphate; Docosanoyl-CoA; Eicosanoyl-CoA; Glycerol 3-phosphate; Hydrogen Ion; Isooctadecanoyl-CoA; LysoPA(22:0/0:0); NAD; NADH; PA(22:0/20:0); Phosphate; TG(22:0/20:0/i-18:0); Water

## References
PMID 3027100, PMID 3755721, PMID 3015943, PMID 1721057, PMID 16682971, PMID 16141072, PMID 9299423, PMID 14656967, PMID 15367102, PMID 11792863, PMID 11138012, PMID 9789033